A KEGG organism pathway
Organism: Anabaena sp. YBS01 (Prokaryotes > Bacteria > Cyanobacteriota > Anabaena)
Projected from a reference pathway through KEGG orthologs, so not all of it need apply to this organism.
Only part of this genome's gene assignments is listed here.

Genes
cysE (EH233_00265): serine O-acetyltransferase [K00640; EC 2.3.1.30]
cysE (EH233_03395): serine O-acetyltransferase [K00640; EC 2.3.1.30]
cysE (EH233_08590): serine O-acetyltransferase [K00640; EC 2.3.1.30]
wcaI (EH233_04640): putative colanic acid biosynthesis glycosyltransferase WcaI [K03208]
wcaI (EH233_24660): putative colanic acid biosynthesis glycosyltransferase WcaI [K03208]
wcaF (EH233_17575): putative colanic acid biosynthesis acetyltransferase WcaF [K03818; EC 2.3.1.-]

This pathway is Exopolysaccharide biosynthesis - Anabaena sp. YBS01.
KEGG pathway ann00543
Class: Metabolism > Glycan biosynthesis and metabolism
